Tyrosine metabolism - Klebsiella sp. M5al
KEGG pathway klm00350
Organism: Klebsiella sp. M5al (Prokaryotes > Bacteria > Enterobacteria > Klebsiella)
Derived from the reference map by orthology, which does not show that the pathway is active here.
Class: Metabolism > Amino acid metabolism

Homoprotocatechuate degradation, homoprotocatechuate => 2-oxohept-3-enedioate (module M00533, complete in this genome)
1. 3,4-Dihydroxyphenylacetate <=> 2-Hydroxy-5-carboxymethylmuconate semialdehyde. 3,4-Dihydroxyphenylacetate + Oxygen <=> 2-Hydroxy-5-carboxymethylmuconate semialdehyde (R03303, EC 1.13.11.15). Catalysed by 3,4-dihydroxyphenylacetate 2,3-dioxygenase: BWI76_03860.
2. 2-Hydroxy-5-carboxymethylmuconate semialdehyde <=> 5-Carboxymethyl-2-hydroxymuconate. 2-Hydroxy-5-carboxymethylmuconate semialdehyde + NAD+ + H2O <=> 5-Carboxymethyl-2-hydroxymuconate + NADH + H+ (R04418, EC 1.2.1.60). Catalysed by 5-carboxymethyl-2-hydroxymuconic-semialdehyde dehydrogenase: BWI76_03865.
3. 5-Carboxymethyl-2-hydroxymuconate <=> 5-Carboxy-2-oxohept-3-enedioate (R04379, EC 5.3.3.10). Catalysed by 5-carboxymethyl-2-hydroxymuconate isomerase: BWI76_03855.
4. 5-Carboxy-2-oxohept-3-enedioate => 2-Hydroxyhepta-2,4-dienedioate. 5-Carboxy-2-oxohept-3-enedioate <=> 2-Hydroxyhepta-2,4-dienedioate + CO2 (R04380, EC 4.1.1.68). Catalysed by 5-oxopent-3-ene-1,2,5-tricarboxylate decarboxylase / 2-hydroxyhepta-2,4-diene-1,7-dioate isomerase: BWI76_03870, BWI76_03875.
5. 2-Hydroxyhepta-2,4-dienedioate <=> 2-Oxohept-3-enedioate. 2-Oxohept-3-enedioate <=> 2-Hydroxyhepta-2,4-dienedioate (R04134, EC 5.3.3.-). Catalysed by 5-oxopent-3-ene-1,2,5-tricarboxylate decarboxylase / 2-hydroxyhepta-2,4-diene-1,7-dioate isomerase: BWI76_03870, BWI76_03875.

Further reactions
L-Tyrosine <=> 3-(4-Hydroxyphenyl)pyruvate. L-Tyrosine + 2-Oxoglutarate <=> 3-(4-Hydroxyphenyl)pyruvate + L-Glutamate (R00734, EC 2.6.1.1, 2.6.1.57, 2.6.1.9). Catalysed by aspartate aminotransferase: BWI76_10245; aspartate aminotransferase: BWI76_09870; histidinol-phosphate aminotransferase: BWI76_18930; aromatic-amino-acid transaminase: BWI76_01925.
4-Maleylacetoacetate <=> 4-Fumarylacetoacetate (R03181, EC 5.2.1.2). Catalysed by maleylacetoacetate isomerase: BWI76_19575.
3,4-Dihydroxyphenylacetaldehyde => 3,4-Dihydroxyphenylacetate. 3,4-Dihydroxyphenylacetaldehyde + NAD+ + H2O <=> 3,4-Dihydroxyphenylacetate + NADH + H+ (R03300, EC 1.2.1.39). Catalysed by phenylacetaldehyde dehydrogenase: BWI76_12820.
Tyramine => 4-Hydroxyphenylacetaldehyde. Tyramine + H2O + Oxygen <=> 4-Hydroxyphenylacetaldehyde + Ammonia + Hydrogen peroxide (R02382, EC 1.4.3.21). Catalysed by primary-amine oxidase: tynA (BWI76_13080).
4-Hydroxyphenylacetaldehyde <=> 4-Hydroxyphenylacetate. 4-Hydroxyphenylacetaldehyde + NAD+ + H2O <=> 4-Hydroxyphenylacetate + NADH + H+ (R02695, EC 1.2.1.39). Catalysed by phenylacetaldehyde dehydrogenase: BWI76_12820.
2,5-Dihydroxybenzoate => Maleylpyruvate. 2,5-Dihydroxybenzoate + Oxygen <=> Maleylpyruvate (R02656, EC 1.13.11.4). Catalysed by gentisate 1,2-dioxygenase: BWI76_19585.
3-Fumarylpyruvate => Pyruvate + Fumarate. 3-Fumarylpyruvate + H2O <=> Fumarate + Pyruvate (R01085, EC 3.7.1.20). Catalysed by fumarylpyruvate hydrolase: BWI76_19580.
4-Hydroxyphenylacetate => 3,4-Dihydroxyphenylacetate. 4-Hydroxyphenylacetate + Oxygen + NADH + H+ <=> 3,4-Dihydroxyphenylacetate + NAD+ + H2O (R02698, EC 1.14.14.9). Catalysed by 4-hydroxyphenylacetate 3-monooxygenase: BWI76_15105, BWI76_03830; flavin reductase (NADH): BWI76_03825.
4-Hydroxyphenylacetaldehyde => 4-Hydroxyphenylethanol. 4-Hydroxyphenylethanol + NAD+ <=> 4-Hydroxyphenylacetaldehyde + NADH + H+ (R04304, EC 1.1.1.90). Catalysed by aryl-alcohol dehydrogenase: BWI76_02040.
2-Hydroxyhepta-2,4-dienedioate => 2,4-Dihydroxyhept-2-enedioate. 2-Hydroxyhepta-2,4-dienedioate + H2O <=> 2,4-Dihydroxyhept-2-enedioate (R06897, EC 4.2.1.-). Catalysed by 2-oxo-hept-3-ene-1,7-dioate hydratase: BWI76_03850.
Succinate semialdehyde => Succinate. Succinate semialdehyde + NAD+ + H2O <=> Succinate + NADH + H+ (R00713, EC 1.2.1.16). Catalysed by succinate-semialdehyde dehydrogenase / glutarate-semialdehyde dehydrogenase: BWI76_03795, BWI76_05620.
Succinate semialdehyde => Succinate. Succinate semialdehyde + NADP+ + H2O <=> Succinate + NADPH + H+ (R00714, EC 1.2.1.16, 1.2.1.79). Catalysed by succinate-semialdehyde dehydrogenase / glutarate-semialdehyde dehydrogenase: BWI76_03795, BWI76_05620.
2-Oxohept-3-enedioate => 2,4-Dihydroxyhept-2-enedioate. 2-Oxohept-3-enedioate + H2O <=> 2,4-Dihydroxyhept-2-enedioate (R04132, EC 4.2.1.-). Catalysed by 2-oxo-hept-3-ene-1,7-dioate hydratase: BWI76_03850.
Dopamine => 3,4-Dihydroxyphenylacetaldehyde. Dopamine + H2O + Oxygen <=> 3,4-Dihydroxyphenylacetaldehyde + Ammonia + Hydrogen peroxide (R04300, EC 1.4.3.21). Catalysed by primary-amine oxidase: tynA.
3-Hydroxyphenylacetate => 3,4-Dihydroxyphenylacetate. 3-Hydroxyphenylacetate + Oxygen + NADH + H+ <=> 3,4-Dihydroxyphenylacetate + NAD+ + H2O (R03299, EC 1.14.14.9). Catalysed by 4-hydroxyphenylacetate 3-monooxygenase: BWI76_15105, BWI76_03830; flavin reductase (NADH): BWI76_03825.
(R)-3-(4-Hydroxyphenyl)lactate <=> 3-(4-Hydroxyphenyl)pyruvate. (R)-3-(4-Hydroxyphenyl)lactate + NAD+ <=> 3-(4-Hydroxyphenyl)pyruvate + NADH + H+ (R03337, EC 1.1.1.237). Catalysed by hydroxycarboxylate dehydrogenase B: BWI76_16775.
(R)-3-(4-Hydroxyphenyl)lactate <=> 3-(4-Hydroxyphenyl)pyruvate. (R)-3-(4-Hydroxyphenyl)lactate + NADP+ <=> 3-(4-Hydroxyphenyl)pyruvate + NADPH + H+ (R03339, EC 1.1.1.237). Catalysed by hydroxycarboxylate dehydrogenase B: BWI76_16775.
3,4-Dihydroxyphenylethyleneglycol <=> 3,4-Dihydroxymandelaldehyde. 3,4-Dihydroxyphenylethyleneglycol + NAD+ <=> 3,4-Dihydroxymandelaldehyde + NADH + H+ (R04880, EC 1.1.1.1). Catalysed by alcohol dehydrogenase: BWI76_00645; S-(hydroxymethyl)glutathione dehydrogenase / alcohol dehydrogenase: BWI76_13260; acetaldehyde dehydrogenase / alcohol dehydrogenase: BWI76_17250; alcohol dehydrogenase, propanol-preferring: BWI76_13800.

Compounds on the reference map, across all species
Pyruvate; Succinate; L-Tyrosine; Fumarate; Phenol; Acetoacetate; Succinate semialdehyde; 3,4-Dihydroxy-L-phenylalanine; Tyramine; Hydroquinone; Homogentisate; L-Noradrenaline; 2,5-Dihydroxybenzoate; 4-Hydroxyphenylacetate; L-Adrenaline; 4-Coumarate; Dopaquinone; 4-Maleylacetoacetate; 3,5-Diiodo-L-tyrosine; 4-Fumarylacetoacetate; 3,4-Dihydroxyphenylacetate; 3-(4-Hydroxyphenyl)pyruvate; Maleic acid; L-Dopachrome; Thyroxine; Rosmarinate; Maleylpyruvate; N-Methyltyramine; Triiodothyronine; 3-Fumarylpyruvate; 3-Iodo-L-tyrosine; 2-Oxohept-3-enedioate; 4-Chlorophenylacetate; Dopamine; 4-Hydroxyphenylacetaldehyde; (R)-3-(4-Hydroxyphenyl)lactate; 3,4-Dihydroxyphenylacetaldehyde; 3-(3,4-Dihydroxyphenyl)pyruvate; 5-Carboxy-2-oxohept-3-enedioate; 5,6-Dihydroxyindole-2-carboxylate; 5-Carboxymethyl-2-hydroxymuconate; 3-Amino-3-(4-hydroxyphenyl)propanoate; 2-Hydroxy-5-carboxymethylmuconate semialdehyde; 4-(L-Alanin-3-yl)-2-hydroxy-cis,cis-muconate 6-semialdehyde; 5-(L-Alanin-3-yl)-2-hydroxy-cis,cis-muconate 6-semialdehyde; 4-Hydroxyphenylacetyl-CoA; 2-Hydroxy-3-(4-hydroxyphenyl)propenoate; 3,4-Dihydroxyphenylethyleneglycol; 3,4-Dihydroxymandelaldehyde; 5,6-Dihydroxyindole; Indole-5,6-quinone; 3,4-Dihydroxymandelate; 3-Methoxy-4-hydroxyphenylacetaldehyde; Homovanillate; 3-Methoxy-4-hydroxyphenylglycolaldehyde; 3-Methoxy-4-hydroxymandelate; Gentisate aldehyde; 3-Methoxytyramine; L-Metanephrine; L-Normetanephrine; 3-Hydroxyphenylacetate; 3-Methoxy-4-hydroxyphenylethyleneglycol; 4-Hydroxyphenylacetylglutamic acid; p-Hydroxyphenylacetylglycine; 2-Hydroxyhepta-2,4-dienedioate; 2-Carboxy-2,3-dihydro-5,6-dihydroxyindole; 4-Hydroxyphenylethanol; Salidroside; Stizolobate; Stizolobinate; Hordenine; 2,4-Dihydroxyhept-2-enedioate; 3,4-Dihydroxyphenylpropanoate; Cysteinyldopa; Phaeomelanin; Eumelanin; 5,6-Indolequinone-2-carboxylic acid; (R)-3-(3,4-Dihydroxyphenyl)lactate

Modules complete in this genome
Homoprotocatechuate degradation, homoprotocatechuate => 2-oxohept-3-enedioate (M00533)

Related pathways
Citrate cycle (TCA cycle); Phenylalanine metabolism; Phenylalanine, tyrosine and tryptophan biosynthesis; Pyruvate metabolism; Dioxin degradation; Butanoate metabolism
